S17_minglc_871_04-11-2021 (andreas-wagner-uzh/community-assembly-2022): Reactions with no subsystem (part 1 of 3)
Organism: an organism or community that the file does not name
746 reactions.

- H2O + dGMP → Phosphate + Deoxyguanosine in the periplasm. ijo1366_ECOLI_1233_NTD8pp, no gene assigned.
- O2 + 4 Fe2+ + 4 H+ → 2 H2O + 4 fe3 in the periplasm. ijo1366_ECOLI_1177_FEROpp, no gene assigned.
- H2O + O2 + peamn → h2o2 + pacald + nh4 in the periplasm. ijo1366_ECOLI_1274_PEAMNOpp, no gene assigned.
- H2O + gln-L → glu-L + nh4 in the periplasm. ijo1366_ECOLI_1251_GLUNpp, no gene assigned.
- H2O + dcmp → Phosphate + dcyt in the periplasm. ijo1366_ECOLI_1232_NTD3pp, no gene assigned.
- H2O + pe180 → 2agpe180 + H+ + ocdca in the periplasm. ijo1366_ECOLI_1308_PLIPA1E180pp, no gene assigned.
- H2O + glyc2p → Phosphate + glyc in the periplasm. ijo1366_ECOLI_1252_G2PPpp, no gene assigned.
- 2 pg140 ⇌ glyc + clpn140 in the periplasm. ijo1366_ECOLI_1169_CLPNS140pp, no gene assigned.
- 2 pg141 ⇌ glyc + clpn141 in the periplasm. ijo1366_ECOLI_1170_CLPNS141pp, no gene assigned.
- 2 pg180 ⇌ glyc + clpn180 in the periplasm. ijo1366_ECOLI_1173_CLPNS180pp, no gene assigned.
- 2 pg120 ⇌ glyc + clpn120 in the periplasm. ijo1366_ECOLI_1168_CLPNS120pp, no gene assigned.
- 2 pg181 ⇌ glyc + clpn181 in the periplasm. ijo1366_ECOLI_1174_CLPNS181pp, no gene assigned.
- 2 pg161 ⇌ glyc + clpn161 in the periplasm. ijo1366_ECOLI_1172_CLPNS161pp, no gene assigned.
- 2 pg160 ⇌ glyc + clpn160 in the periplasm. ijo1366_ECOLI_1171_CLPNS160pp, no gene assigned.
- H2O + clpn160 → H+ + pa160 + pg160 in the periplasm. ijo1366_ECOLI_1222_CLPNH160pp, no gene assigned.
- H2O + pa160 → 12dgr160 + Phosphate in the periplasm. ijo1366_ECOLI_1285_PAPA160pp, no gene assigned.
- H2O + pa160 → 1hdecg3p + H+ + hdca in the periplasm. ijo1366_ECOLI_1286_PLIPA2A160pp, no gene assigned.
- 1hdecg3p + H2O → H+ + glyc3p + hdca in the periplasm. ijo1366_ECOLI_1196_LPLIPAL1A160pp, no gene assigned.
- H2O + pa160 → 2hdecg3p + hdca in the periplasm. ijo1366_ECOLI_1287_PLIPA1A160pp, no gene assigned.
- H2O + pg160 → 1agpg160 + H+ + hdca in the periplasm. ijo1366_ECOLI_1317_PLIPA2G160pp, no gene assigned.
- 1agpg160 + H2O → H+ + hdca + g3pg in the periplasm. ijo1366_ECOLI_1190_LPLIPAL1G160pp, no gene assigned.
- H2O + g3pg → H+ + glyc3p + glyc in the periplasm. ijo1366_ECOLI_1245_GPDDA4pp, no gene assigned.
- H2O + pg160 → 2agpg160 + H+ + hdca in the periplasm. ijo1366_ECOLI_1318_PLIPA1G160pp, no gene assigned.
- 0.000223 2-Demethylmenaquinol 8 [cytosol] + 2.5e-05 [2Fe-2S] iron-sulfur cluster [cytosol] + 0.000248 [4Fe-4S] iron-sulfur cluster [cytosol] + 48.7529 H2O [cytosol] + 54.12 ATP [cytosol] + 0.001787 NAD [cytosol] + 4.5e-05 NADH [cytosol] + 0.000335 NADPH [cytosol] + 0.000112 NADP [cytosol] + 0.000168 CoA [cytosol] + 0.000223 FAD [cytosol] + 0.000223 Pyridoxal phosphate [cytosol] + 0.000223 S-Adenosyl-L-methionine [cytosol] + 0.006388 Fe2+ [cytosol] + 0.000279 Acetyl-CoA [cytosol] + 0.255712 L-Glutamate [cytosol] + 0.000223 Heme [cytosol] + 0.000658 Manganese [cytosol] + 0.595297 Glycine [cytosol] + 0.000324 Zn2+ [cytosol] + 0.499149 L-Alanine [cytosol] + 0.209121 GTP [cytosol] + 0.333448 L-Lysine [cytosol] + 0.234232 L-Aspartate [cytosol] + 0.000223 GSH [cytosol] + 0.004126 Sulfate [cytosol] + 0.28742 L-Arginine [cytosol] + 0.129799 CTP [cytosol] + 0.255712 L-Glutamine [cytosol] + 0.209684 L-Serine [cytosol] + 0.000223 TPP [cytosol] + 0.149336 L-Methionine [cytosol] + 0.140101 UTP [cytosol] + 0.004952 Ca2+ [cytosol] + 0.055234 L-Tryptophan [cytosol] + 0.180021 L-Phenylalanine [cytosol] + 0.133993 L-Tyrosine [cytosol] + 3.1e-05 Malonyl-CoA [cytosol] + 9.8e-05 Succinyl-CoA [cytosol] + 0.088988 L-Cysteine [cytosol] + 0.000223 Tetrahydrofolate [cytosol] + 2e-06 btn [cytosol] + 0.437778 L-Leucine [cytosol] + 0.024805 dATP [cytosol] + 0.03327 Putrescine [cytosol] + 0.092056 L-Histidine [cytosol] + 0.000223 5-10-Methylenetetrahydrofolate [cytosol] + 0.214798 L-Proline [cytosol] + 0.234232 L-Asparagine [cytosol] + 2.4e-05 Co2+ [cytosol] + 0.154187 glycogen [cytosol] + 0.411184 L-Valine [cytosol] + 0.246506 L-Threonine [cytosol] + 0.000223 adocbl [cytosol] + 0.000223 10-Formyltetrahydrofolate [cytosol] + 0.18569 K+ [cytosol] + 0.000223 chor [cytosol] + 0.000223 Riboflavin [cytosol] + 0.025612 dGTP [cytosol] + 0.000307 ni2 [cytosol] + 0.008253 Mg [cytosol] + 0.006744 Spermidine [cytosol] + 0.000223 QH2 [cytosol] + 0.282306 L-Isoleucine [cytosol] + 0.000223 5mthf [cytosol] + 0.025612 dCTP [cytosol] + 0.024805 TTP [cytosol] + 0.004952 cl [cytosol] + 0.000223 Siroheme [cytosol] + 0.012379 NH3 [cytosol] + 5.5e-05 udcpdp [cytosol] + 0.000223 Menaquinol [cytosol] + 7e-06 Molybdate [cytosol] + 0.000116 Bis-molybdopterin guanine dinucleotide [cytosol] + 0.002944 clpn160 [periplasm] + 0.00229 clpn161 [periplasm] + 0.00118 clpn181 [periplasm] + 0.008151 colipa [extracellular space] + 0.000674 cu2 [cytosol] + 0.000223 Enterochelin [cytosol] + 0.007428 fe3 [cytosol] + 0.000223 Heme O C49H56FeN4O5 [cytosol] + 3e-06 Lipoate (protein bound) [cytosol] + 7e-06 Molybdopterin cytosine dinucleotide [cytosol] + 7e-06 Molybdopterin guanine dinucleotide [cytosol] + 0.001345 murein3p3p [periplasm] + 0.000605 murein3px4p [periplasm] + 0.005381 murein4p4p [periplasm] + 0.005448 murein4px4p [periplasm] + 0.000673 murein4px4px4p [periplasm] + 0.012366 Phosphatidylethanolamine (dihexadecanoyl, n-C16:0) [cytosol] + 0.031798 pe160 [periplasm] + 0.009618 Phosphatidylethanolamine (dihexadec-9enoyl, n-C16:1) [cytosol] + 0.024732 pe161 [periplasm] + 0.004957 Phosphatidylethanolamine (dioctadec-11-enoyl, n-C18:1) [cytosol] + 0.012747 pe181 [periplasm] + 0.005707 Phosphatidylglycerol (dihexadecanoyl, n-C16:0) [cytosol] + 0.004892 pg160 [periplasm] + 0.004439 Phosphatidylglycerol (dihexadec-9-enoyl, n-C16:1) [cytosol] + 0.003805 pg161 [periplasm] + 0.002288 Phosphatidylglycerol (dioctadec-11-enoyl, n-C18:1) [cytosol] + 0.001961 pg181 [periplasm] → 53.95 ADP [cytosol] + 53.9459 Phosphate [cytosol] + 0.749831 PPi [cytosol] + 53.95 H+ [cytosol]. E. coli biomass objective function (iJO1366) - WT - with 53.95 GAM estimate, no gene assigned.
- H2O + clpn161 → H+ + pa161 + pg161 in the periplasm. ijo1366_ECOLI_1223_CLPNH161pp, no gene assigned.
- H2O + pa161 → 12dgr161 + Phosphate in the periplasm. ijo1366_ECOLI_1288_PAPA161pp, no gene assigned.
- H2O + pa161 → 2hdec9eg3p + hdcea in the periplasm. ijo1366_ECOLI_1290_PLIPA1A161pp, no gene assigned.
- H2O + pa161 → 1hdec9eg3p + H+ + hdcea in the periplasm. ijo1366_ECOLI_1289_PLIPA2A161pp, no gene assigned.
- 1hdec9eg3p + H2O → H+ + glyc3p + hdcea in the periplasm. ijo1366_ECOLI_1195_LPLIPAL1A161pp, no gene assigned.
- H2O + pg161 → 2agpg161 + H+ + hdcea in the periplasm. ijo1366_ECOLI_1320_PLIPA1G161pp, no gene assigned.
- H2O + pg161 → 1agpg161 + H+ + hdcea in the periplasm. ijo1366_ECOLI_1319_PLIPA2G161pp, no gene assigned.
- 1agpg161 + H2O → H+ + g3pg + hdcea in the periplasm. ijo1366_ECOLI_1191_LPLIPAL1G161pp, no gene assigned.
- H2O + clpn181 → H+ + pa181 + pg181 in the periplasm. ijo1366_ECOLI_1225_CLPNH181pp, no gene assigned.
- H2O + pa181 → 12dgr181 + Phosphate in the periplasm. ijo1366_ECOLI_1294_PAPA181pp, no gene assigned.
- H2O + pa181 → 1odec11eg3p + H+ + ocdcea in the periplasm. ijo1366_ECOLI_1295_PLIPA2A181pp, no gene assigned.
- 1odec11eg3p + H2O → H+ + glyc3p + ocdcea in the periplasm. ijo1366_ECOLI_1197_LPLIPAL1A181pp, no gene assigned.
- H2O + pa181 → 2odec11eg3p + ocdcea in the periplasm. ijo1366_ECOLI_1296_PLIPA1A181pp, no gene assigned.
- H2O + pg181 → 2agpg181 + H+ + ocdcea in the periplasm. ijo1366_ECOLI_1324_PLIPA1G181pp, no gene assigned.
- H2O + pg181 → 1agpg181 + H+ + ocdcea in the periplasm. ijo1366_ECOLI_1323_PLIPA2G181pp, no gene assigned.
- 1agpg181 + H2O → H+ + g3pg + ocdcea in the periplasm. ijo1366_ECOLI_1193_LPLIPAL1G181pp, no gene assigned.
- H2O + clpn120 → H+ + pa120 + pg120 in the periplasm. ijo1366_ECOLI_1219_CLPNH120pp, no gene assigned.
- H2O + pa120 → 1ddecg3p + H+ + ddca in the periplasm. ijo1366_ECOLI_1277_PLIPA2A120pp, no gene assigned.
- 1ddecg3p + H2O → H+ + glyc3p + ddca in the periplasm. ijo1366_ECOLI_1194_LPLIPAL1A120pp, no gene assigned.
- H2O + pa120 → 2ddecg3p + ddca in the periplasm. ijo1366_ECOLI_1278_PLIPA1A120pp, no gene assigned.
- H2O + pa120 → 12dgr120 + Phosphate in the periplasm. ijo1366_ECOLI_1276_PAPA120pp, no gene assigned.
- H2O + pg120 → 1agpg120 + H+ + ddca in the periplasm. ijo1366_ECOLI_1311_PLIPA2G120pp, no gene assigned.
- 1agpg120 + H2O → H+ + ddca + g3pg in the periplasm. ijo1366_ECOLI_1187_LPLIPAL1G120pp, no gene assigned.
- H2O + pg120 → 2agpg120 + H+ + ddca in the periplasm. ijo1366_ECOLI_1312_PLIPA1G120pp, no gene assigned.
- H2O + clpn180 → H+ + pa180 + pg180 in the periplasm. ijo1366_ECOLI_1224_CLPNH180pp, no gene assigned.
- H2O + pa180 → 1odecg3p + H+ + ocdca in the periplasm. ijo1366_ECOLI_1292_PLIPA2A180pp, no gene assigned.
- 1odecg3p + H2O → H+ + glyc3p + ocdca in the periplasm. ijo1366_ECOLI_1198_LPLIPAL1A180pp, no gene assigned.
- H2O + pa180 → 2odecg3p + ocdca in the periplasm. ijo1366_ECOLI_1293_PLIPA1A180pp, no gene assigned.
- H2O + pa180 → 12dgr180 + Phosphate in the periplasm. ijo1366_ECOLI_1291_PAPA180pp, no gene assigned.
- H2O + pg180 → 2agpg180 + H+ + ocdca in the periplasm. ijo1366_ECOLI_1322_PLIPA1G180pp, no gene assigned.
- H2O + pg180 → 1agpg180 + H+ + ocdca in the periplasm. ijo1366_ECOLI_1321_PLIPA2G180pp, no gene assigned.
- 1agpg180 + H2O → H+ + ocdca + g3pg in the periplasm. ijo1366_ECOLI_1192_LPLIPAL1G180pp, no gene assigned.
- H2O + clpn141 → H+ + pa141 + pg141 in the periplasm. ijo1366_ECOLI_1221_CLPNH141pp, no gene assigned.
- H2O + pa141 → 12dgr141 + Phosphate in the periplasm. ijo1366_ECOLI_1282_PAPA141pp, no gene assigned.
- H2O + pa141 → 1tdec7eg3p + H+ + ttdcea in the periplasm. ijo1366_ECOLI_1283_PLIPA2A141pp, no gene assigned.
- 1tdec7eg3p + H2O → H+ + glyc3p + ttdcea in the periplasm. ijo1366_ECOLI_1199_LPLIPAL1A141pp, no gene assigned.
- H2O + pa141 → 2tdec7eg3p + ttdcea in the periplasm. ijo1366_ECOLI_1284_PLIPA1A141pp, no gene assigned.
- H2O + pg141 → 2agpg141 + H+ + ttdcea in the periplasm. ijo1366_ECOLI_1316_PLIPA1G141pp, no gene assigned.
- H2O + pg141 → 1agpg141 + H+ + ttdcea in the periplasm. ijo1366_ECOLI_1315_PLIPA2G141pp, no gene assigned.
- 1agpg141 + H2O → H+ + g3pg + ttdcea in the periplasm. ijo1366_ECOLI_1189_LPLIPAL1G141pp, no gene assigned.
- H2O + clpn140 → H+ + pa140 + pg140 in the periplasm. ijo1366_ECOLI_1220_CLPNH140pp, no gene assigned.
- H2O + pa140 → 12dgr140 + Phosphate in the periplasm. ijo1366_ECOLI_1279_PAPA140pp, no gene assigned.
- H2O + pa140 → 2tdecg3p + ttdca in the periplasm. ijo1366_ECOLI_1281_PLIPA1A140pp, no gene assigned.
- H2O + pa140 → 1tdecg3p + H+ + ttdca in the periplasm. ijo1366_ECOLI_1280_PLIPA2A140pp, no gene assigned.
- 1tdecg3p + H2O → H+ + glyc3p + ttdca in the periplasm. ijo1366_ECOLI_1200_LPLIPAL1A140pp, no gene assigned.
- H2O + pg140 → 1agpg140 + H+ + ttdca in the periplasm. ijo1366_ECOLI_1313_PLIPA2G140pp, no gene assigned.
- 1agpg140 + H2O → H+ + g3pg + ttdca in the periplasm. ijo1366_ECOLI_1188_LPLIPAL1G140pp, no gene assigned.
- H2O + pg140 → 2agpg140 + H+ + ttdca in the periplasm. ijo1366_ECOLI_1314_PLIPA1G140pp, no gene assigned.
- H2O + O2 + tym → h2o2 + nh4 + 4hoxpacd in the periplasm. ijo1366_ECOLI_1275_TYROXDApp, no gene assigned.
- H2O + pe180 → 1agpe180 + H+ + ocdca in the periplasm. ijo1366_ECOLI_1307_PLIPA2E180pp, no gene assigned.
- 1agpe180 + H2O → H+ + Glycerophosphoethanolamine + ocdca in the periplasm. ijo1366_ECOLI_1185_LPLIPAL1E180pp, no gene assigned.
- H2O + Glycerophosphoethanolamine → H+ + glyc3p + etha in the periplasm. ijo1366_ECOLI_1244_GPDDA2pp, no gene assigned.
- arg-L + H+ → co2 + agm in the periplasm. ijo1366_ECOLI_1217_ARGDCpp, no gene assigned.
- H2O + pe140 → 1agpe140 + H+ + ttdca in the periplasm. ijo1366_ECOLI_1299_PLIPA2E140pp, no gene assigned.
- 1agpe140 + H2O → H+ + Glycerophosphoethanolamine + ttdca in the periplasm. ijo1366_ECOLI_1181_LPLIPAL1E140pp, no gene assigned.
- H2O + r5p → Phosphate + rib-D in the periplasm. ijo1366_ECOLI_1334_R5PPpp, no gene assigned.
- H2O + gtp → Phosphate + gdp + H+ in the periplasm. ijo1366_ECOLI_1255_NTP3pp, no gene assigned.
- h + hdca + lipa → h2o + halipa in the extracellular space. ijo1366_ECOLI_2083_LIPAHTex, no gene assigned.
- murein5p5p → ala-D + murein5px4p in the periplasm. ijo1366_ECOLI_1353_MCTP1App, no gene assigned.
- H2O [cytosol] + ATP [cytosol] + NAD [cytosol] + NADP [cytosol] + CoA [cytosol] + FAD [cytosol] + Pyridoxal phosphate [cytosol] + S-Adenosyl-L-methionine [cytosol] + Fe2+ [cytosol] + L-Glutamate [cytosol] + Heme [cytosol] + Manganese [cytosol] + Glycine [cytosol] + Zn2+ [cytosol] + L-Alanine [cytosol] + GTP [cytosol] + L-Lysine [cytosol] + L-Aspartate [cytosol] + Sulfate [cytosol] + L-Arginine [cytosol] + CTP [cytosol] + L-Glutamine [cytosol] + L-Serine [cytosol] + TPP [cytosol] + L-Methionine [cytosol] + UTP [cytosol] + Ca2+ [cytosol] + L-Tryptophan [cytosol] + L-Phenylalanine [cytosol] + L-Tyrosine [cytosol] + L-Cysteine [cytosol] + Tetrahydrofolate [cytosol] + C00115 [cytosol] + L-Leucine [cytosol] + dATP [cytosol] + L-Histidine [cytosol] + 5-10-Methylenetetrahydrofolate [cytosol] + L-Proline [cytosol] + L-Asparagine [cytosol] + Co2+ [cytosol] + L-Valine [cytosol] + L-Threonine [cytosol] + 10-Formyltetrahydrofolate [cytosol] + K+ [cytosol] + Riboflavin [cytosol] + dGTP [cytosol] + Mg [cytosol] + L-Isoleucine [cytosol] + dCTP [cytosol] + TTP [cytosol] + Siroheme [cytosol] + NH3 [cytosol] + C03543 [cytosol] + 2-Octaprenyl-6-hydroxyphenol [cytosol] + kdo2-lipid iva [extracellular space] + Molybdate [cytosol] + cu2 [cytosol] + fe3 [cytosol] + murein5px4p [periplasm] + Phosphatidylethanolamine (dihexadecanoyl, n-C16:0) [cytosol] + pe160 [periplasm] + Phosphatidylethanolamine (dihexadec-9enoyl, n-C16:1) [cytosol] + pe161 [periplasm] → ADP [cytosol] + Phosphate [cytosol] + PPi [cytosol] + H+ [cytosol]. ECOLI_1_Biomass, no gene assigned.
- H2O + murein5px4p → alaala + murein3px4p in the periplasm. ijo1366_ECOLI_1271_MLDCP1App, no gene assigned.
- H2O + murein3px4p → murein4p3p in the periplasm. ijo1366_ECOLI_1259_MDDEP2pp, no gene assigned.
- murein4p3p → anhgm3p + anhgm4p in the periplasm. ijo1366_ECOLI_1350_MLTGY2pp, no gene assigned.
- H2O + anhgm3p → LalaDgluMdap + anhgm in the periplasm. ijo1366_ECOLI_1214_AGM3PApp, no gene assigned.
- H2O + anhgm4p → LalaDgluMdapDala + anhgm in the periplasm. ijo1366_ECOLI_1216_AGM4PApp, no gene assigned.
- H2O + LalaDgluMdapDala → ala-D + LalaDgluMdap in the periplasm. ijo1366_ECOLI_1346_4PCPpp, no gene assigned.
- H2O + anhgm4p → ala-D + anhgm3p in the periplasm. ijo1366_ECOLI_1215_AGM4PCPpp, no gene assigned.
- H2O + murein4p3p → ala-D + murein3p3p in the periplasm. ijo1366_ECOLI_1260_MLDCP2Bpp, no gene assigned.
- murein3p3p → 2 anhgm3p in the periplasm. ijo1366_ECOLI_1349_MLTGY3pp, no gene assigned.
- H2O + murein5px4p → murein5p4p in the periplasm. ijo1366_ECOLI_1272_MDDEP3pp, no gene assigned.
- H2O + murein5p4p → ala-D + murein4p4p in the periplasm. ijo1366_ECOLI_1265_MDDCP4pp, no gene assigned.
- murein4p4p → 2 anhgm4p in the periplasm. ijo1366_ECOLI_1351_MLTGY1pp, no gene assigned.
- H2O + murein4p4p → ala-D + murein4p3p in the periplasm. ijo1366_ECOLI_1261_MLDCP1Bpp, no gene assigned.
- H2O + murein5px4p → ala-D + murein4px4p in the periplasm. ijo1366_ECOLI_1270_MDDCP1pp, no gene assigned.
- H2O + murein4px4p → murein4p4p in the periplasm. ijo1366_ECOLI_1262_MDDEP1pp, no gene assigned.
- 2.6e-05 [2Fe-2S] iron-sulfur cluster [cytosol] + 0.00026 [4Fe-4S] iron-sulfur cluster [cytosol] + 48.6015 H2O [cytosol] + 54.1248 ATP [cytosol] + 0.001831 NAD [cytosol] + 0.000447 NADP [cytosol] + 0.000576 CoA [cytosol] + 0.000223 FAD [cytosol] + 0.000223 Pyridoxal phosphate [cytosol] + 0.000223 S-Adenosyl-L-methionine [cytosol] + 0.006715 Fe2+ [cytosol] + 0.26316 L-Glutamate [cytosol] + 0.000223 Heme [cytosol] + 0.000691 Manganese [cytosol] + 0.612638 Glycine [cytosol] + 0.000341 Zn2+ [cytosol] + 0.513689 L-Alanine [cytosol] + 0.215096 GTP [cytosol] + 0.343161 L-Lysine [cytosol] + 0.241055 L-Aspartate [cytosol] + 0.004338 Sulfate [cytosol] + 0.295792 L-Arginine [cytosol] + 0.133508 CTP [cytosol] + 0.26316 L-Glutamine [cytosol] + 0.215792 L-Serine [cytosol] + 0.000223 TPP [cytosol] + 0.153686 L-Methionine [cytosol] + 0.144104 UTP [cytosol] + 0.005205 Ca2+ [cytosol] + 0.056843 L-Tryptophan [cytosol] + 0.185265 L-Phenylalanine [cytosol] + 0.137896 L-Tyrosine [cytosol] + 0.09158 L-Cysteine [cytosol] + 0.000223 Tetrahydrofolate [cytosol] + 2e-06 btn [cytosol] + 0.450531 L-Leucine [cytosol] + 0.026166 dATP [cytosol] + 0.094738 L-Histidine [cytosol] + 0.000223 5-10-Methylenetetrahydrofolate [cytosol] + 0.221055 L-Proline [cytosol] + 0.241055 L-Asparagine [cytosol] + 2.5e-05 Co2+ [cytosol] + 0.423162 L-Valine [cytosol] + 0.253687 L-Threonine [cytosol] + 0.000223 10-Formyltetrahydrofolate [cytosol] + 0.195193 K+ [cytosol] + 0.000223 Riboflavin [cytosol] + 0.027017 dGTP [cytosol] + 0.000323 ni2 [cytosol] + 0.008675 Mg [cytosol] + 0.290529 L-Isoleucine [cytosol] + 0.027017 dCTP [cytosol] + 0.026166 TTP [cytosol] + 0.005205 cl [cytosol] + 0.000223 Siroheme [cytosol] + 0.013013 NH3 [cytosol] + 5.5e-05 udcpdp [cytosol] + 0.000223 2-Octaprenyl-6-hydroxyphenol [cytosol] + 0.019456 kdo2-lipid iva [extracellular space] + 7e-06 Molybdate [cytosol] + 0.000122 Bis-molybdopterin guanine dinucleotide [cytosol] + 0.000709 cu2 [cytosol] + 0.007808 fe3 [cytosol] + 0.013894 murein5px4p [periplasm] + 0.017868 Phosphatidylethanolamine (dihexadecanoyl, n-C16:0) [cytosol] + 0.045946 pe160 [periplasm] + 0.054154 Phosphatidylethanolamine (dihexadec-9enoyl, n-C16:1) [cytosol] + 0.02106 pe161 [periplasm] → 53.95 ADP [cytosol] + 53.9457 Phosphate [cytosol] + 0.773903 PPi [cytosol] + 53.95 H+ [cytosol]. E. coli biomass objective function (iJO1366) - core - with 53.95 GAM estimate, no gene assigned.
- H2O + dump → Phosphate + duri in the periplasm. ijo1366_ECOLI_1239_NTD1pp, no gene assigned.
- 14glucan → malthx in the periplasm. ijo1366_ECOLI_1179_AAMYLpp, no gene assigned.
- H2O + pe120 → 2agpe120 + H+ + ddca in the periplasm. ijo1366_ECOLI_1298_PLIPA1E120pp, no gene assigned.
- fe3 + fe3hox-un → fe3hox in the extracellular space. ECOLI_2080_FE3HOXexs, no gene assigned.
- H2O + 23cgmp → H+ + 3gmp in the periplasm. ijo1366_ECOLI_1203_23PDE9pp, no gene assigned.
- H2O + 3gmp → Phosphate + gsn in the periplasm. ijo1366_ECOLI_1207_3NTD9pp, no gene assigned.
- H2O + tyrp → Phosphate + tyr-L in the periplasm. ijo1366_ECOLI_1337_TYRPpp, no gene assigned.
- H2O + g3pi → H+ + glyc3p + inost in the periplasm. ijo1366_ECOLI_1246_GPDDA5pp, no gene assigned.
- H2O + asn-L → asp-L + nh4 in the periplasm. ijo1366_ECOLI_1218_ASNNpp, no gene assigned.
- H2O + O2 + dopa → h2o2 + nh4 + 34dhpac in the periplasm. ijo1366_ECOLI_1235_42A12BOOXpp, no gene assigned.
- H2O + gmp → Phosphate + gsn in the periplasm. ijo1366_ECOLI_1253_NTD9pp, no gene assigned.
- H2O + 23ccmp → H+ + 3cmp in the periplasm. ijo1366_ECOLI_1202_23PDE4pp, no gene assigned.
- H2O + 3cmp → Phosphate + cytd in the periplasm. ijo1366_ECOLI_1206_3NTD4pp, no gene assigned.
- H2O + amp → Phosphate + adn in the periplasm. ijo1366_ECOLI_1213_NTD7pp, no gene assigned.
- cpgn-un + fe3 → cpgn in the extracellular space. ijo1366_ECOLI_2078_CPGNexs, no gene assigned.
- H2O + pe160 → 1agpe160 + H+ + hdca in the periplasm. ijo1366_ECOLI_1303_PLIPA2E160pp, no gene assigned.
- 1agpe160 + H2O → H+ + hdca + Glycerophosphoethanolamine in the periplasm. ijo1366_ECOLI_1183_LPLIPAL1E160pp, no gene assigned.
- H2O + udpacgal → 2 H+ + ump + acgal1p in the periplasm. ijo1366_ECOLI_1340_UACGALPpp, no gene assigned.
- H2O + ump → Phosphate + uri in the periplasm. ijo1366_ECOLI_1344_NTD2pp, no gene assigned.
- H2O + acgal1p → Phosphate + acgal in the periplasm. ijo1366_ECOLI_1209_ACGAL1PPpp, no gene assigned.
- H2O + murein5p5p → alaala + murein5p3p in the periplasm. ijo1366_ECOLI_1267_MLDCP2App, no gene assigned.
- H2O + murein5p3p → ala-D + murein4p3p in the periplasm. ijo1366_ECOLI_1264_MDDCP5pp, no gene assigned.
- lipa + pe181 → 12dgr181 + enlipa in the periplasm. ijo1366_ECOLI_1348_PETNT181pp, no gene assigned.
- H2O + 23cump → H+ + 3ump in the periplasm. ijo1366_ECOLI_1204_23PDE2pp, no gene assigned.
- H2O + 3ump → Phosphate + uri in the periplasm. ijo1366_ECOLI_1208_3NTD2pp, no gene assigned.
- H2O + gthrd → glu-L + cgly in the periplasm. ijo1366_ECOLI_1254_GTHRDHpp, no gene assigned.
- O2 + 4 H+ + 4 cu → 2 H2O + 4 cu2 in the periplasm. ijo1366_ECOLI_1176_CU1Opp, no gene assigned.
- H2O + murein5p5p → ala-D + murein5p4p in the periplasm. ijo1366_ECOLI_1266_MDDCP3pp, no gene assigned.
- H2O + thrp → Phosphate + thr-L in the periplasm. ijo1366_ECOLI_1335_PTHRpp, no gene assigned.
- H2O + dimp → Phosphate + din in the periplasm. ijo1366_ECOLI_1234_NTD12pp, no gene assigned.
- H2O + g3ps → ser-L + H+ + glyc3p in the periplasm. ijo1366_ECOLI_1247_GPDDA3pp, no gene assigned.
- enter + fe3 → feenter in the extracellular space. ijo1366_ECOLI_2079_FEENTERexs, no gene assigned.
- murein5p5p5p → 2 ala-D + murein5px4px4p in the periplasm. ijo1366_ECOLI_1355_MCTP2App, no gene assigned.
- H2O + murein5px4px4p → ala-D + murein4px4px4p in the periplasm. ijo1366_ECOLI_1273_MDDCP2pp, no gene assigned.
- H2O + murein4px4px4p → murein4px4p4p in the periplasm. ijo1366_ECOLI_1263_MDDEP4pp, no gene assigned.
- murein4px4p4p → anhgm4p + murein4px4p in the periplasm. ijo1366_ECOLI_1352_MLTGY4pp, no gene assigned.
- H2O + pe161 → 2agpe161 + H+ + hdcea in the periplasm. ijo1366_ECOLI_1306_PLIPA1E161pp, no gene assigned.
- H2O + cmp → Phosphate + cytd in the periplasm. ijo1366_ECOLI_1226_NTD4pp, no gene assigned.
- H2O + pe181 → 2agpe181 + H+ + ocdcea in the periplasm. ijo1366_ECOLI_1310_PLIPA1E181pp, no gene assigned.
- H2O + pe161 → 1agpe161 + H+ + hdcea in the periplasm. ijo1366_ECOLI_1305_PLIPA2E161pp, no gene assigned.
- 1agpe161 + H2O → H+ + Glycerophosphoethanolamine + hdcea in the periplasm. ijo1366_ECOLI_1184_LPLIPAL1E161pp, no gene assigned.
- 6 H2O + minohp → 6 Phosphate + inost in the periplasm. ijo1366_ECOLI_1178_PHYTSpp, no gene assigned.
- H2O + LACT → glc-D + gal in the periplasm. ijo1366_ECOLI_1257_LACZpp, no gene assigned.
- colipa + uLa4n → udcpp + acolipa in the periplasm. ijo1366_ECOLI_1229_LA4NTpp, no gene assigned.
- H2O + g3pc → H+ + glyc3p + chol in the periplasm. ijo1366_ECOLI_1243_GPDDA1pp, no gene assigned.
- H2O + udpgal → 2 H+ + ump + gal1p in the periplasm. ijo1366_ECOLI_1342_UDPGALPpp, no gene assigned.
- H2O + gal1p → Phosphate + gal in the periplasm. ijo1366_ECOLI_1249_GAL1PPpp, no gene assigned.
- H2O + pgp180 → Phosphate + pg180 in the periplasm. ijo1366_ECOLI_1330_PGPP180pp, no gene assigned.
- H2O + pe120 → 1agpe120 + H+ + ddca in the periplasm. ijo1366_ECOLI_1297_PLIPA2E120pp, no gene assigned.
- 1agpe120 + H2O → H+ + Glycerophosphoethanolamine + ddca in the periplasm. ijo1366_ECOLI_1180_LPLIPAL1E120pp, no gene assigned.
- gal-bD → gal in the periplasm. ijo1366_ECOLI_1248_GALM2pp, no gene assigned.
- H2O + pe140 → 2agpe140 + H+ + ttdca in the periplasm. ijo1366_ECOLI_1300_PLIPA1E140pp, no gene assigned.
- H2O + udpg → 2 H+ + g1p + ump in the periplasm. ijo1366_ECOLI_1341_UDPGPpp, no gene assigned.
- H2O + g1p → Phosphate + glc-D in the periplasm. ijo1366_ECOLI_1242_G1PPpp, no gene assigned.
- H2O + udpglcur → 2 H+ + ump + glcur1p in the periplasm. ijo1366_ECOLI_1343_UGLCURPpp, no gene assigned.
- H2O + glcur1p → Phosphate + glcur in the periplasm. ijo1366_ECOLI_1250_GUR1PPpp, no gene assigned.
- H2O + pe141 → 1agpe141 + H+ + ttdcea in the periplasm. ijo1366_ECOLI_1301_PLIPA2E141pp, no gene assigned.
- 1agpe141 + H2O → H+ + Glycerophosphoethanolamine + ttdcea in the periplasm. ijo1366_ECOLI_1182_LPLIPAL1E141pp, no gene assigned.
- h + hdca + colipa → h2o + hacolipa in the extracellular space. ijo1366_ECOLI_2077_LIPAHT2ex, no gene assigned.
- H2O + dAMP → Phosphate + dad-2 in the periplasm. ijo1366_ECOLI_1231_NTD6pp, no gene assigned.
- murein5p5p → alaala + murein5px3p in the periplasm. ijo1366_ECOLI_1354_MCTP1Bpp, no gene assigned.
- H2O + murein5px3p → alaala + murein3px3p in the periplasm. ijo1366_ECOLI_1268_MLDCP3App, no gene assigned.
- H2O + murein3px3p → murein3p3p in the periplasm. ijo1366_ECOLI_1258_MLDEP1pp, no gene assigned.
- H2O + murein5px3p → murein5p3p in the periplasm. ijo1366_ECOLI_1269_MLDEP2pp, no gene assigned.
- fe3 + fecrm-un → fecrm in the extracellular space. ECOLI_2081_FECRMexs, no gene assigned.
- H2O + pgp181 → Phosphate + pg181 in the periplasm. ijo1366_ECOLI_1331_PGPP181pp, no gene assigned.
- H2O + dtmp → Phosphate + thymd in the periplasm. ijo1366_ECOLI_1238_NTD5pp, no gene assigned.
- 2 unagamuf → H+ + C03543 + eca2und in the periplasm. ECOLI_1175_ECAP1pp, no gene assigned.
- H2O + C03543 → Phosphate + H+ + udcpp in the periplasm. ECOLI_1339_UDCPDPpp, no gene assigned.
- eca2und + unagamuf → H+ + C03543 + eca3und in the periplasm. ECOLI_1240_ECAP2pp, no gene assigned.
- eca3und + unagamuf → H+ + C03543 + eca4und in the periplasm. ECOLI_1241_ECAP3pp, no gene assigned.
- colipa + eca4und → H+ + C03543 + eca4colipa in the periplasm. ECOLI_1227_ECA4OALpp, no gene assigned.
- colipa + eca4und → H+ + eca4colipa + Undecaprenyl diphosphate; C04574 in the periplasm. Enterobacterial common antigen (x4) O-antigen ligase (periplasm), no gene assigned.
- colipa + Undecaprenyl diphosphate; C04574 → udcpp + Core oligosaccharide lipid A diphosphate in the periplasm. Lipid A core kinase (periplasm), no gene assigned.
- H2O + Undecaprenyl diphosphate; C04574 → Phosphate + H+ + udcpp in the periplasm. Undecaprenyl-diphosphatase (periplasm), no gene assigned.
- eca3und + unagamuf → H+ + eca4und + Undecaprenyl diphosphate; C04574 in the periplasm. Enterobacterial common antigen polymerase (periplasm), no gene assigned.
- eca2und + unagamuf → H+ + eca3und + Undecaprenyl diphosphate; C04574 in the periplasm. Enterobacterial common antigen polymerase (periplasm), no gene assigned.
- H2O + pgp120 → Phosphate + pg120 in the periplasm. ijo1366_ECOLI_1325_PGPP120pp, no gene assigned.
- H2O + pe181 → 1agpe181 + H+ + ocdcea in the periplasm. ijo1366_ECOLI_1309_PLIPA2E181pp, no gene assigned.
- 1agpe181 + H2O → H+ + Glycerophosphoethanolamine + ocdcea in the periplasm. ijo1366_ECOLI_1186_LPLIPAL1E181pp, no gene assigned.
- H2O + pe141 → 2agpe141 + H+ + ttdcea in the periplasm. ijo1366_ECOLI_1302_PLIPA1E141pp, no gene assigned.
- H2O + uacgam → 2 H+ + ump + acgam1p in the periplasm. ijo1366_ECOLI_1338_UACGAMPpp, no gene assigned.
- H2O + acgam1p → Phosphate + acgam in the periplasm. ijo1366_ECOLI_1210_ACGAM1PPpp, no gene assigned.
- H2O + tre → 2 glc-D in the periplasm. ijo1366_ECOLI_1336_TREHpp, no gene assigned.
- H2O + pgp161 → Phosphate + pg161 in the periplasm. ijo1366_ECOLI_1329_PGPP161pp, no gene assigned.
- H2O + 23camp → H+ + 3amp in the periplasm. ijo1366_ECOLI_1201_23PDE7pp, no gene assigned.
- H2O + 3amp → Phosphate + adn in the periplasm. ijo1366_ECOLI_1205_3NTD7pp, no gene assigned.
- H2O + imp → Phosphate + ins in the periplasm. ijo1366_ECOLI_1256_NTD11pp, no gene assigned.
- H2O + pgp140 → Phosphate + pg140 in the periplasm. ijo1366_ECOLI_1326_PGPP140pp, no gene assigned.
- H2O + pgp160 → Phosphate + pg160 in the periplasm. ijo1366_ECOLI_1328_PGPP160pp, no gene assigned.
- H2O + ppt → Phosphate + h2 in the periplasm. ijo1366_ECOLI_1332_PPTHpp, no gene assigned.
- arbtn + fe3 → arbtn in the extracellular space. ECOLI_2076_ARBTNexs, no gene assigned.
- H2O + pser-L → Phosphate + ser-L in the periplasm. ijo1366_ECOLI_1333_PSP_Lpp, no gene assigned.
- H2O + pe160 → 2agpe160 + H+ + hdca in the periplasm. ijo1366_ECOLI_1304_PLIPA1E160pp, no gene assigned.
- tsul + cyan → H+ + so3 + tcynt in the periplasm. ijo1366_ECOLI_1230_CYANSTpp, no gene assigned.
- H2O + pgp141 → Phosphate + pg141 in the periplasm. ijo1366_ECOLI_1327_PGPP141pp, no gene assigned.
- lipa + pe161 → 12dgr161 + enlipa in the periplasm. ijo1366_ECOLI_1347_PETNT161pp, no gene assigned.
- fe3 + feoxam-un → feoxam in the extracellular space. ECOLI_2082_FEOXAMexs, no gene assigned.
- H2O + xmp → Phosphate + xtsn in the periplasm. ijo1366_ECOLI_1345_NTD10pp, no gene assigned.
- arbtn + fe3 → Aerobactin in the extracellular space. Aerobactin Fe-loading reaction (spontaneous), no gene assigned.
- 2 unagamuf → H+ + eca2und + Undecaprenyl diphosphate; C04574 in the periplasm. Enterobacterial common antigen polymerase (periplasm), no gene assigned.
- fe3 + fe3hox-un → fe3hox in the extracellular space. Fe(III) hydroxamate Fe-loading reaction (spontaneaous), no gene assigned.
- fe3 + fecrm-un → fecrm in the extracellular space. Ferrichrome Fe(III)-loading reaction (spontaneous), no gene assigned.
- fe3 + feoxam-un → feoxam in the extracellular space. Ferroxamine Fe3-loading reaction (spontaneous), no gene assigned.
- NADP + (S)-3-(Imidazol-5-yl)lactate ⇌ NADPH + H+ + Imidazole pyruvate in the cytosol. (S)-3-(Imidazol-5-yl)lactate:NADP+ oxidoreductase, no gene assigned.
- 2-octadecanoyl-sn-glycerol 3-phosphate + H2O → 2 H+ + Glycerol-3-phosphate + ocdca in the cytosol. ijo1366_ECOLI_161_LPLIPAL2A180, no gene assigned.
- Glycerol-3-phosphate + Hexadecanoyl-phosphate (n-C16:1) → 1-hexadec-9-enoyl-sn-glycerol 3-phosphate + Phosphate + H+ in the cytosol. Acyl-phosphate:glycerol-3-phosphate acyltransferase (C16:1), no gene assigned.
- 1-hexadec-9-enoyl-sn-glycerol 3-phosphate + Cis-hexadec-9-enoyl-[acyl-carrier protein] (n-C16:1) → ACP + 1,2-dihexadec-9-enoyl-sn-glycerol 3-phosphate in the cytosol. ijo1366_ECOLI_56_AGPAT161, no gene assigned.
- ATP + ACP + octa → PPi + AMP + ocACP in the cytosol. ijo1366_ECOLI_333_AACPS9, no gene assigned.
- H+ + Malonyl-acyl-carrierprotein- + ocACP → CO2 + ACP + 3-oxodecanoyl-acp in the cytosol. ijo1366_ECOLI_882_3OAS100, no gene assigned.
- Malonyl-CoA + ACP ⇌ CoA + Malonyl-acyl-carrierprotein- in the cytosol. ijo1366_ECOLI_336_MCOATA, no gene assigned.
- H+ + Malonyl-acyl-carrierprotein- + Hexanoyl-ACP → CO2 + ACP + 3-oxooctanoyl-acp in the cytosol. ijo1366_ECOLI_874_3OAS80, no gene assigned.
- uacgam + 3hmrsACP ⇌ ACP + u3aga in the cytosol. ijo1366_ECOLI_206_UAGAAT, no gene assigned.
- H2O + u3aga → Acetate + u3hga in the cytosol. ijo1366_ECOLI_1030_UHGADA, no gene assigned.
- ATP + CoA + Acetate → PPi + AMP + Acetyl-CoA in the cytosol. ijo1366_ECOLI_285_ACS, no gene assigned.
- NAD + CoA + Acetaldehyde ⇌ NADH + Acetyl-CoA + H+ in the cytosol. ijo1366_ECOLI_289_ACALD, no gene assigned.
- H2O + Acetyl-CoA + glx → CoA + H+ + L-Malate in the cytosol. ijo1366_ECOLI_299_MALS, no gene assigned.
- Acetyl-CoA + H+ + Malonyl-acyl-carrierprotein- → CoA + CO2 + actACP in the cytosol. ijo1366_ECOLI_301_KAS15, no gene assigned.
- NADPH + H+ + actACP ⇌ NADP + 3haACP in the cytosol. ijo1366_ECOLI_338_3OAR40, no gene assigned.
- 3haACP → H2O + but2eACP in the cytosol. ijo1366_ECOLI_185_3HAD40, no gene assigned.
- NADPH + H+ + but2eACP → NADP + Butyryl-ACP in the cytosol. ijo1366_ECOLI_584_EAR40y, no gene assigned.
- H+ + Malonyl-acyl-carrierprotein- + Butyryl-ACP → CO2 + ACP + 3-Oxohexanoyl-[acp] in the cytosol. ijo1366_ECOLI_585_3OAS60, no gene assigned.
- NADPH + H+ + 3-Oxohexanoyl-[acp] ⇌ NADP + 3hhexACP in the cytosol. ijo1366_ECOLI_232_3OAR60, no gene assigned.
- 3hhexACP → H2O + thex2eACP in the cytosol. ijo1366_ECOLI_203_3HAD60, no gene assigned.